A KEGG organism pathway
Organism: Noviherbaspirillum sp. UKPF54 (Prokaryotes > Bacteria > Betaproteobacteria > Noviherbaspirillum) (part 8 of 8)
Genes are placed on KEGG's reference pathway by orthology. The organism may not use every step.

Further reactions:
- Glutathione <=> R-S-Glutathione. RX + Glutathione <=> Halide + R-S-Glutathione (R03522, EC 2.5.1.18). Catalysed by glutathione S-transferase: FAY22_00010, FAY22_03320, FAY22_03385, FAY22_06050, FAY22_14835, FAY22_15890, FAY22_17230, gstA (FAY22_17560), FAY22_18465.
- R-S-Glutathione <=> R-S-Cysteinylglycine. R-S-Glutathione + H2O <=> R-S-Cysteinylglycine + L-Glutamate (R03916, EC 2.3.2.2). Catalysed by gamma-glutamyltranspeptidase / glutathione hydrolase: FAY22_02135, ggt.
- R-S-Cysteinylglycine <=> S-Substituted L-cysteine. R-S-Cysteinylglycine + H2O <=> S-Substituted L-cysteine + Glycine (R04951, EC 3.4.11.1, 3.4.11.2). Catalysed by leucyl aminopeptidase: FAY22_11120; aminopeptidase N: pepN.
- Glutathione disulfide <=> Glutathione. Hydrogen peroxide + 2 Glutathione <=> Glutathione disulfide + 2 H2O (R00274, EC 1.11.1.9). Catalysed by glutathione peroxidase: FAY22_21785.
- Glutathione disulfide <=> Glutathione. 2 Glutathione + ROOH <=> Glutathione disulfide + H2O + ROH (R12578, EC 1.11.1.27). Catalysed by glutaredoxin/glutathione-dependent peroxiredoxin: FAY22_13805.
- Nitroalkane <=> Nitrite. Ethylnitronate + Oxygen + Reduced FMN <=> Acetaldehyde + Nitrite + FMN + H2O (R00025, EC 1.13.12.16). Catalysed by nitronate monooxygenase: FAY22_08755, FAY22_12195, FAY22_18750, FAY22_19835.
- Peptide <=> L-Proline. Peptide + H2O <=> L-Proline + Peptide (R00135, EC 3.4.11.5). Catalysed by proline iminopeptidase: pip (FAY22_02700), pip (FAY22_19075).
- (R)-Malate <=> Pyruvate. (R)-Malate + NAD+ <=> Pyruvate + CO2 + NADH + H+ (R00215, EC 1.1.1.83). Catalysed by tartrate dehydrogenase/decarboxylase / D-malate dehydrogenase: FAY22_11580.
- 4-Hydroxy-2-oxoglutarate <=> Glyoxylate. 4-Hydroxy-2-oxoglutarate <=> Pyruvate + Glyoxylate (R00470, EC 4.1.3.42). Catalysed by 2-dehydro-3-deoxyphosphogluconate aldolase / (4S)-4-hydroxy-2-oxoglutarate aldolase: FAY22_04565.
- L-Asparagine <=> L-Aspartate. L-Asparagine + H2O <=> L-Aspartate + Ammonia (R00485, EC 3.5.1.1). Catalysed by L-asparaginase: ansA (FAY22_15200).
- L-Asparagine <=> L-Aspartate. ATP + L-Aspartate + L-Glutamine + H2O <=> AMP + Diphosphate + L-Asparagine + L-Glutamate (R00578, EC 6.3.5.4). Catalysed by asparagine synthase (glutamine-hydrolysing): asnB (FAY22_12155), FAY22_14130, FAY22_14165.
- ITP <=> IMP. ITP + H2O <=> IMP + Diphosphate (R00720, EC 3.6.1.66). Catalysed by XTP/dITP diphosphohydrolase: rdgB.
- ITP <=> IDP. ATP + IDP <=> ADP + ITP (R00722, EC 2.7.4.6). Catalysed by nucleoside-diphosphate kinase: FAY22_09625.
- Ethanol <=> Acetaldehyde. Ethanol + NADP+ <=> Acetaldehyde + NADPH + H+ (R00746, EC 1.1.1.2). Catalysed by alcohol dehydrogenase (NADP+): FAY22_15750.
- Ethanol <=> Acetaldehyde. Ethanol + NAD+ <=> Acetaldehyde + NADH + H+ (R00754, EC 1.1.1.1). Catalysed by S-(hydroxymethyl)glutathione dehydrogenase / alcohol dehydrogenase: FAY22_01360; alcohol dehydrogenase, propanol-preferring: FAY22_07235.
- Dolichyl phosphate D-mannose <=> GDP-mannose + Dolichyl phosphate. GDP-mannose + Dolichyl phosphate <=> GDP + Dolichyl phosphate D-mannose (R01009, EC 2.4.1.83). Catalysed by dolichol-phosphate mannosyltransferase: FAY22_13360.
- ADP-ribose <=> D-Ribose 5-phosphate. ADP-ribose + H2O <=> AMP + D-Ribose 5-phosphate (R01054, EC 3.6.1.13, 3.6.1.-). Catalysed by ADP-ribose diphosphatase: FAY22_09925.
- O-Acetyl-L-homoserine <=> L-Homocysteine. O-Acetyl-L-homoserine + Hydrogen sulfide <=> L-Homocysteine + Acetate (R01287, EC 2.5.1.49). Catalysed by O-acetylhomoserine (thiol)-lyase: FAY22_10225, FAY22_10345, FAY22_19370.
- Acyl-[acyl-carrier protein] <=> trans-2,3-Dehydroacyl-[acyl-carrier protein]. Acyl-[acyl-carrier protein] + NADP+ <=> trans-2,3-Dehydroacyl-[acyl-carrier protein] + NADPH + H+ (R01404, EC 1.3.1.10). Catalysed by enoyl-[acyl-carrier protein] reductase I: fabI.
- 5-Methylcytosine <=> Thymine. 5-Methylcytosine + H2O <=> Thymine + Ammonia (R01411, EC 3.5.4.1). Catalysed by cytosine/creatinine deaminase: FAY22_19970.
- Cob(I)alamin <=> Cobamide coenzyme. ATP + Cob(I)alamin <=> Triphosphate + Cobamide coenzyme (R01492, EC 2.5.1.17). Catalysed by cob(I)alamin adenosyltransferase: FAY22_21720.
- Deoxycytidine <=> dCMP. dCMP + H2O <=> Deoxycytidine + Orthophosphate (R01664, EC 3.1.3.5). Catalysed by 5'-nucleotidase: FAY22_12365; 5'/3'-nucleotidase: surE.
- Pyridoxal <=> Pyridoxamine. Pyridoxamine + H2O + Oxygen <=> Pyridoxal + Ammonia + Hydrogen peroxide (R01710, EC 1.4.3.5). Catalysed by pyridoxamine 5'-phosphate oxidase: pdxH.
- Pyridoxal <=> Pyridoxine. Pyridoxine + Oxygen <=> Pyridoxal + Hydrogen peroxide (R01711, EC 1.4.3.5). Catalysed by pyridoxamine 5'-phosphate oxidase: pdxH.
- (R)-S-Lactoylglutathione <=> (R)-Lactate. (R)-S-Lactoylglutathione + H2O <=> Glutathione + (R)-Lactate (R01736, EC 3.1.2.6). Catalysed by hydroxyacylglutathione hydrolase: gloB (FAY22_04820), FAY22_19565.
- 2-Keto-D-gluconic acid <=> D-Gluconic acid. D-Gluconic acid + NADP+ <=> 2-Keto-D-gluconic acid + NADPH + H+ (R01739, EC 1.1.1.215). Catalysed by glyoxylate/hydroxypyruvate/2-ketogluconate reductase: FAY22_11665.
- O-Acetyl-L-homoserine <=> L-Homoserine. Acetyl-CoA + L-Homoserine <=> CoA + O-Acetyl-L-homoserine (R01776, EC 2.3.1.31). Catalysed by homoserine O-acetyltransferase/O-succinyltransferase: FAY22_15345.
- O-Acetyl-L-homoserine <=> L-Homocysteine. O-Acetyl-L-homoserine + Thiosulfate + Thioredoxin + H+ <=> L-Homocysteine + Sulfite + Thioredoxin disulfide + Acetate (R02026). Catalysed by O-acetylhomoserine (thiol)-lyase: FAY22_10225, FAY22_10345, FAY22_19370.
- Imidazole-4-acetaldehyde <=> Imidazole-4-acetate. Imidazole-4-acetaldehyde + NAD+ + H2O <=> Imidazole-4-acetate + NADH + H+ (R04065, EC 1.2.1.3). Catalysed by aldehyde dehydrogenase (NAD+): FAY22_17185, FAY22_19525.
- Nicotinamide-beta-riboside <=> Nicotinamide D-ribonucleotide. Nicotinamide D-ribonucleotide + H2O <=> Nicotinamide-beta-riboside + Orthophosphate (R02323, EC 3.1.3.5). Catalysed by 5'-nucleotidase: FAY22_12365; 5'/3'-nucleotidase: surE.
- Nicotinamide D-ribonucleotide <=> NAD+. ATP + Nicotinamide D-ribonucleotide <=> Diphosphate + NAD+ (R00137, EC 2.7.7.18). Catalysed by nicotinate-nucleotide adenylyltransferase: FAY22_00845.
- Nicotinamide D-ribonucleotide <=> Nicotinate D-ribonucleotide. Nicotinamide D-ribonucleotide + H2O <=> Nicotinate D-ribonucleotide + Ammonia (R02322, EC 3.5.1.42). Catalysed by nicotinamide-nucleotide amidase: FAY22_12410.
- Deoxyuridine <=> dUMP. dUMP + H2O <=> Deoxyuridine + Orthophosphate (R02102, EC 3.1.3.5). Catalysed by 5'-nucleotidase: FAY22_12365; 5'/3'-nucleotidase: surE.
- Deoxyuridine <=> Uracil. Deoxyuridine + Orthophosphate <=> Uracil + 2-Deoxy-D-ribose 1-phosphate (R02484, EC 2.4.2.4). Catalysed by thymidine phosphorylase: FAY22_07555.
- (R)-Lactaldehyde <=> Methylglyoxal. (R)-Lactaldehyde + NAD+ <=> Methylglyoxal + NADH + H+ (R02527, EC 1.1.1.79). Catalysed by glyoxylate/hydroxypyruvate reductase: FAY22_19780.
- (R)-S-Lactoylglutathione <=> Methylglyoxal. (R)-S-Lactoylglutathione <=> Glutathione + Methylglyoxal (R02530, EC 4.4.1.5). Catalysed by lactoylglutathione lyase: gloA (FAY22_00105), gloA (FAY22_17605).
- beta-D-Fructose 6-phosphate <=> alpha-D-Glucose 6-phosphate. alpha-D-Glucose 6-phosphate <=> beta-D-Fructose 6-phosphate (R02740, EC 5.3.1.9). Catalysed by glucose-6-phosphate isomerase: FAY22_04555.
- 3-Oxoacyl-[acyl-carrier protein] <=> (3R)-3-Hydroxyacyl-[acyl-carrier protein]. (3R)-3-Hydroxyacyl-[acyl-carrier protein] + NADP+ <=> 3-Oxoacyl-[acyl-carrier protein] + NADPH + H+ (R02767, EC 1.1.1.100). Catalysed by 3-oxoacyl-[acyl-carrier protein] reductase: FAY22_00875, fabG.
- (3R)-3-Hydroxyacyl-[acyl-carrier protein] <=> trans-2,3-Dehydroacyl-[acyl-carrier protein]. (3R)-3-Hydroxyacyl-[acyl-carrier protein] <=> trans-2,3-Dehydroacyl-[acyl-carrier protein] + H2O (R10208, EC 4.2.1.59). Catalysed by 3-hydroxyacyl-[acyl-carrier-protein] dehydratase: fabZ.
- UDP-N-acetylmuramoyl-L-alanine <=> UDP-N-acetylmuramoyl-L-alanyl-D-glutamate. ATP + UDP-N-acetylmuramoyl-L-alanine + D-Glutamate <=> ADP + Orthophosphate + UDP-N-acetylmuramoyl-L-alanyl-D-glutamate (R02783, EC 6.3.2.9). Catalysed by UDP-N-acetylmuramoylalanine--D-glutamate ligase: FAY22_13870.
- UDP-N-acetylmuramoyl-L-alanyl-gamma-D-glutamyl-L-lysine <=> UDPMurNAc(oyl-L-Ala-D-gamma-Glu-L-Lys-D-Ala-D-Ala). ATP + UDP-N-acetylmuramoyl-L-alanyl-gamma-D-glutamyl-L-lysine + D-Alanyl-D-alanine <=> ADP + Orthophosphate + UDPMurNAc(oyl-L-Ala-D-gamma-Glu-L-Lys-D-Ala-D-Ala) (R04573, EC 6.3.2.10). Catalysed by UDP-N-acetylmuramoyl-tripeptide--D-alanyl-D-alanine ligase: murF.
- UDPMurNAc(oyl-L-Ala-D-gamma-Glu-L-Lys-D-Ala-D-Ala) <=> MurAc(oyl-L-Ala-D-gamma-Glu-L-Lys-D-Ala-D-Ala)-diphospho-undecaprenol. UDPMurNAc(oyl-L-Ala-D-gamma-Glu-L-Lys-D-Ala-D-Ala) + di-trans,poly-cis-Undecaprenyl phosphate <=> UMP + MurAc(oyl-L-Ala-D-gamma-Glu-L-Lys-D-Ala-D-Ala)-diphospho-undecaprenol (R05629, EC 2.7.8.13). Catalysed by phospho-N-acetylmuramoyl-pentapeptide-transferase: FAY22_13875.
- MurAc(oyl-L-Ala-D-gamma-Glu-L-Lys-D-Ala-D-Ala)-diphospho-undecaprenol <=> Undecaprenyl-diphospho-N-acetylmuramoyl-(N-acetylglucosamine)-L-alanyl-gamma-D-glutamyl-L-lysyl-D-alanyl-D-alanine. MurAc(oyl-L-Ala-D-gamma-Glu-L-Lys-D-Ala-D-Ala)-diphospho-undecaprenol + UDP-N-acetyl-alpha-D-glucosamine <=> Undecaprenyl-diphospho-N-acetylmuramoyl-(N-acetylglucosamine)-L-alanyl-gamma-D-glutamyl-L-lysyl-D-alanyl-D-alanine + UDP (R05662, EC 2.4.1.227). Catalysed by UDP-N-acetylglucosamine--N-acetylmuramyl-(pentapeptide) pyrophosphoryl-undecaprenol N-acetylglucosamine transferase: murG.
- XTP <=> Xanthosine 5'-phosphate. XTP + H2O <=> Xanthosine 5'-phosphate + Diphosphate (R02720, EC 3.6.1.66). Catalysed by XTP/dITP diphosphohydrolase: rdgB.
- Pantetheine <=> Pantetheine 4'-phosphate. ATP + Pantetheine <=> ADP + Pantetheine 4'-phosphate (R02971, EC 2.7.1.33). Catalysed by type III pantothenate kinase: FAY22_15115.
- UDP-N-acetylmuramoyl-L-alanine <=> UDP-N-acetylmuramate. ATP + UDP-N-acetylmuramate + L-Alanine <=> ADP + Orthophosphate + UDP-N-acetylmuramoyl-L-alanine (R03193, EC 6.3.2.8). Catalysed by UDP-N-acetylmuramate--alanine ligase: FAY22_13855.
- 4-Trimethylammoniobutanal <=> 4-Trimethylammoniobutanoate. 4-Trimethylammoniobutanal + NAD+ + H2O <=> 4-Trimethylammoniobutanoate + NADH + H+ (R03283, EC 1.2.1.3). Catalysed by aldehyde dehydrogenase (NAD+): FAY22_17185, FAY22_19525.
- 2-Carboxy-2,5-dihydro-5-oxofuran-2-acetate <=> 2-Oxo-2,3-dihydrofuran-5-acetate. 2-Carboxy-2,5-dihydro-5-oxofuran-2-acetate <=> 2-Oxo-2,3-dihydrofuran-5-acetate + CO2 (R03470, EC 4.1.1.44). Catalysed by 4-carboxymuconolactone decarboxylase: FAY22_04280, FAY22_16840, FAY22_18475.
- 3'-AMP <=> Adenosine. 3'-AMP + H2O <=> Adenosine + Orthophosphate (R01562, EC 3.1.3.6). Catalysed by 5'/3'-nucleotidase: surE.
- 3'-UMP <=> Uridine. 3'-UMP + H2O <=> Uridine + Orthophosphate (R01877, EC 3.1.3.6). Catalysed by 5'/3'-nucleotidase: surE.
- Carbamate <=> Carbamoyl phosphate. ATP + Carbamate <=> ADP + Carbamoyl phosphate (R01395, EC 6.3.5.5). Catalysed by carbamoyl-phosphate synthase large subunit: carB; carbamoyl-phosphate synthase small subunit: carA.
- L-Selenocysteine <=> L-Alanine + Hydrogen selenide. L-Selenocysteine + Reduced acceptor <=> Hydrogen selenide + L-Alanine + Acceptor (R03599, EC 4.4.1.16). Catalysed by cysteine desulfurase / selenocysteine lyase: FAY22_16875.
- Hydrogen selenide <=> Selenophosphoric acid. ATP + Hydrogen selenide + H2O <=> AMP + Selenophosphoric acid + Orthophosphate (R03595, EC 2.7.9.3). Catalysed by selenide, water dikinase: selD (FAY22_07685).
- Glutaminyl-tRNA <=> L-Glutamine. ATP + L-Glutamine + tRNA(Gln) <=> AMP + Diphosphate + Glutaminyl-tRNA (R03652, EC 6.1.1.18). Catalysed by glutaminyl-tRNA synthetase: FAY22_02080.
- Phylloquinone <=> Phylloquinol. Phylloquinone + NADH + H+ <=> Phylloquinol + NAD+ (R03816, EC 1.6.5.2). Catalysed by NAD(P)H dehydrogenase (quinone): wrbA.
- Glutaminyl-tRNA <=> L-Glutamyl-tRNA(Gln). Glutaminyl-tRNA + L-Glutamate + Orthophosphate + ADP <=> L-Glutamyl-tRNA(Gln) + L-Glutamine + ATP + H2O (R03905, EC 6.3.5.7). Catalysed by aspartyl-tRNA(Asn)/glutamyl-tRNA(Gln) amidotransferase subunit A: FAY22_07420, gatA (FAY22_15300); aspartyl-tRNA(Asn)/glutamyl-tRNA(Gln) amidotransferase subunit B: gatB (FAY22_15310); aspartyl-tRNA(Asn)/glutamyl-tRNA(Gln) amidotransferase subunit C: gatC (FAY22_15295).
- 3'-CMP <=> Cytidine. 3'-CMP + H2O <=> Cytidine + Orthophosphate (R02370, EC 3.1.3.6). Catalysed by 5'/3'-nucleotidase: surE.
- 3-Hydroxyisovaleryl-CoA <=> 3-Methylcrotonyl-CoA. 3-Hydroxyisovaleryl-CoA <=> 3-Methylcrotonyl-CoA + H2O (R04137, EC 4.2.1.17). Catalysed by enoyl-CoA hydratase: FAY22_07885, FAY22_21280; 3-hydroxyacyl-CoA dehydrogenase / enoyl-CoA hydratase / 3-hydroxybutyryl-CoA epimerase: FAY22_18370.
- (2S,3S)-3-Hydroxy-2-methylbutanoyl-CoA <=> 2-Methylacetoacetyl-CoA. (2S,3S)-3-Hydroxy-2-methylbutanoyl-CoA + NAD+ <=> 2-Methylacetoacetyl-CoA + NADH + H+ (R04203, EC 1.1.1.35). Catalysed by 3-hydroxyacyl-CoA dehydrogenase / enoyl-CoA hydratase / 3-hydroxybutyryl-CoA epimerase: FAY22_18370.
- (2S,3S)-3-Hydroxy-2-methylbutanoyl-CoA <=> 2-Methylbut-2-enoyl-CoA. (2S,3S)-3-Hydroxy-2-methylbutanoyl-CoA <=> 2-Methylbut-2-enoyl-CoA + H2O (R04204, EC 4.2.1.17). Catalysed by enoyl-CoA hydratase: FAY22_07885, FAY22_21280; 3-hydroxyacyl-CoA dehydrogenase / enoyl-CoA hydratase / 3-hydroxybutyryl-CoA epimerase: FAY22_18370.
- 2-Methylbut-2-enoyl-CoA <=> (S)-2-Methylbutanoyl-CoA. (S)-2-Methylbutanoyl-CoA + Acceptor <=> 2-Methylbut-2-enoyl-CoA + Reduced acceptor (R03172, EC 1.3.8.1, 1.3.8.7). Catalysed by butyryl-CoA dehydrogenase: FAY22_07890, FAY22_19715; acyl-CoA dehydrogenase: FAY22_02340, FAY22_02475, FAY22_08340, FAY22_17140.
- O-1-Alk-1-enyl-2-acyl-sn-glycero-3-phosphoethanolamine <=> 2-Acyl-1-(1-alkenyl)-sn-glycero-3-phosphate. O-1-Alk-1-enyl-2-acyl-sn-glycero-3-phosphoethanolamine + H2O <=> 2-Acyl-1-(1-alkenyl)-sn-glycero-3-phosphate + Ethanolamine (R07385, EC 3.1.4.4). Catalysed by phospholipase D1/2: FAY22_18905.
- 5-Hydroxyindoleacetaldehyde <=> 5-Hydroxyindoleacetate. 5-Hydroxyindoleacetaldehyde + NAD+ + H2O <=> 5-Hydroxyindoleacetate + H+ + NADH (R04903, EC 1.2.1.3). Catalysed by aldehyde dehydrogenase (NAD+): FAY22_17185, FAY22_19525.
- L-Selenocystathionine <=> Selenohomocysteine. L-Selenocystathionine + H2O <=> Selenohomocysteine + Ammonia + Pyruvate (R04941, EC 4.4.1.13). Catalysed by cysteine-S-conjugate beta-lyase: FAY22_06105.
- Selenohomocysteine <=> L-Selenomethionine. Selenohomocysteine + 5-Methyltetrahydropteroyltri-L-glutamate <=> L-Selenomethionine + Tetrahydropteroyltri-L-glutamate (R09365, EC 2.1.1.13). Catalysed by 5-methyltetrahydrofolate--homocysteine methyltransferase: metH.
- L-Selenomethionine <=> Selenomethionyl-tRNA(Met). ATP + L-Selenomethionine + tRNA(Met) <=> AMP + Diphosphate + Selenomethionyl-tRNA(Met) (R04773, EC 6.1.1.10). Catalysed by methionyl-tRNA synthetase: metG (FAY22_10940).
- Guanosine 3'-phosphate <=> Guanosine. Guanosine 3'-phosphate + H2O <=> Guanosine + Orthophosphate (R02148, EC 3.1.3.6). Catalysed by 5'/3'-nucleotidase: surE.
- Ethanol <=> Acetaldehyde. Ethanol + 2 Ferricytochrome c <=> 2 Ferrocytochrome c + Acetaldehyde + 2 H+ (R05198, EC 1.1.2.8). Catalysed by alcohol dehydrogenase (cytochrome c): FAY22_16055.
- trans-3-Chloroacrylic acid <=> trans-3-Chloroallyl aldehyde. trans-3-Chloroallyl aldehyde + H2O <=> trans-3-Chloroacrylic acid + 2 H+ (R05237, EC 1.2.1.3). Catalysed by aldehyde dehydrogenase (NAD+): FAY22_17185, FAY22_19525.
- trans-3-Chloroallyl aldehyde <=> trans-3-Chloro-2-propene-1-ol. trans-3-Chloro-2-propene-1-ol + NAD+ <=> trans-3-Chloroallyl aldehyde + NADH + H+ (R05233, EC 1.1.1.1). Catalysed by S-(hydroxymethyl)glutathione dehydrogenase / alcohol dehydrogenase: FAY22_01360; alcohol dehydrogenase, propanol-preferring: FAY22_07235.
- cis-3-Chloroacrylic acid <=> cis-3-Chloroallyl aldehyde. cis-3-Chloroallyl aldehyde + H2O <=> cis-3-Chloroacrylic acid + 2 H+ (R05238, EC 1.2.1.3). Catalysed by aldehyde dehydrogenase (NAD+): FAY22_17185, FAY22_19525.
- cis-3-Chloroallyl aldehyde <=> cis-3-Chloro-2-propene-1-ol. cis-3-Chloro-2-propene-1-ol + NAD+ <=> cis-3-Chloroallyl aldehyde + NADH + H+ (R05234, EC 1.1.1.1). Catalysed by S-(hydroxymethyl)glutathione dehydrogenase / alcohol dehydrogenase: FAY22_01360; alcohol dehydrogenase, propanol-preferring: FAY22_07235.
- Chloroacetic acid <=> Chloroacetaldehyde. Chloroacetaldehyde + NAD+ + H2O <=> Chloroacetic acid + NADH + H+ (R05286, EC 1.2.1.3). Catalysed by aldehyde dehydrogenase (NAD+): FAY22_17185, FAY22_19525.
- Chloroacetaldehyde <=> 2-Chloroethanol. 2-Chloroethanol + 2 Ferricytochrome c <=> Chloroacetaldehyde + 2 Ferrocytochrome c + 2 H+ (R05285, EC 1.1.2.8). Catalysed by alcohol dehydrogenase (cytochrome c): FAY22_16055.
- Chloroacetic acid <=> Glycolate. Chloroacetic acid + H2O <=> Glycolate + Hydrochloric acid (R05287, EC 3.8.1.2). Catalysed by 2-haloacid dehalogenase: FAY22_17860.
- Adipyl-CoA <=> 5-Carboxy-2-pentenoyl-CoA. Adipyl-CoA + FAD <=> 5-Carboxy-2-pentenoyl-CoA + FADH2 (R06943, EC 1.3.99.-). Catalysed by acyl-CoA dehydrogenase: FAY22_17430.
- cis-2-Chloro-4-carboxymethylenebut-2-en-1,4-olide <=> 2-Chloromaleylacetate. cis-2-Chloro-4-carboxymethylenebut-2-en-1,4-olide + H2O <=> 2-Chloromaleylacetate (R05511, EC 3.1.1.45). Catalysed by carboxymethylenebutenolidase: FAY22_21675.
- L-Allothreonine <=> Glycine. L-Allothreonine <=> Glycine + Acetaldehyde (R06171, EC 4.1.2.48). Catalysed by threonine aldolase: ltaE.
- (R,R)-Tartaric acid <=> 2-Hydroxy-3-oxosuccinate. (R,R)-Tartaric acid + NAD+ <=> 2-Hydroxy-3-oxosuccinate + NADH + H+ (R06180, EC 1.1.1.93). Catalysed by tartrate dehydrogenase/decarboxylase / D-malate dehydrogenase: FAY22_11580.
- (R)-Lipoate <=> Lipoyl-AMP. ATP + (R)-Lipoate <=> Diphosphate + Lipoyl-AMP (R07770, EC 6.3.1.20). Catalysed by lipoate---protein ligase: FAY22_19325.
- 4-Fluoromuconolactone <=> 2-Maleylacetate. 4-Fluoromuconolactone + H2O <=> 2-Maleylacetate + Hydrofluoric acid (R08121, EC 3.1.1.45). Catalysed by carboxymethylenebutenolidase: FAY22_21675.
- L-Allothreonine <=> L-2-Amino-3-oxobutanoic acid. L-Allothreonine + NADP+ <=> L-2-Amino-3-oxobutanoic acid + NADPH + H+ (R10851, EC 1.1.1.381). Catalysed by 3-hydroxy acid dehydrogenase / malonic semialdehyde reductase: FAY22_04410.
- (S)-2-Aminobutanoate <=> 2-Oxobutanoate. (S)-2-Aminobutanoate + 2-Oxoglutarate <=> 2-Oxobutanoate + L-Glutamate (R10991, EC 2.6.1.42). Catalysed by branched-chain amino acid aminotransferase: FAY22_12860.
- (S)-2-Aminobutanoate <=> gamma-L-Glutamyl-L-2-aminobutyrate. ATP + L-Glutamate + (S)-2-Aminobutanoate <=> ADP + Orthophosphate + gamma-L-Glutamyl-L-2-aminobutyrate (R10993, EC 6.3.2.2). Catalysed by glutamate---cysteine ligase: gshA.
- gamma-L-Glutamyl-L-2-aminobutyrate <=> Ophthalmate. ATP + gamma-L-Glutamyl-L-2-aminobutyrate + Glycine <=> ADP + Orthophosphate + Ophthalmate (R10994, EC 6.3.2.3). Catalysed by glutathione synthase: gshB.
- (R)-Lipoate <=> Enzyme N6-(lipoyl)lysine. ATP + (R)-Lipoate + [Lipoyl-carrier protein]-L-lysine <=> Protein N6-(lipoyl)lysine + AMP + Diphosphate (R11143, EC 6.3.1.20). Catalysed by lipoate---protein ligase: FAY22_19325.
- H. pylori KDO2-lipid IVA <=> Stearoyl-KDO2-lipid IVA. Octadecanoyl-[acyl-carrier protein] + H. pylori KDO2-lipid IVA <=> Stearoyl-KDO2-lipid IVA + Acyl-carrier protein (R12193, EC 2.3.1.-). Catalysed by Kdo2-lipid IVA lauroyltransferase/acyltransferase: FAY22_14880, FAY22_14885.
- Acyl-[acyl-carrier protein] <=> Acyl phosphate. Acyl-[acyl-carrier protein] + Orthophosphate <=> Acyl phosphate + Acyl-carrier protein (R12240, EC 2.3.1.274). Catalysed by phosphate acyltransferase: plsX (FAY22_05790).
- (R)-Lipoate <=> Lipoylprotein. ATP + (R)-Lipoate + Glycine cleavage system H <=> Lipoylprotein + AMP + Diphosphate (R12433, EC 6.3.1.20). Catalysed by lipoate---protein ligase: FAY22_19325.
- Dihydrolipoate <=> Dihydrolipoyl-AMP. ATP + Dihydrolipoate <=> Dihydrolipoyl-AMP + Diphosphate (R12434). Catalysed by lipoate---protein ligase: FAY22_19325.
- Acyl-[acyl-carrier protein] + Malonyl-[acyl-carrier protein] <=> 3-Oxoacyl-[acyl-carrier protein] + CO2 + Acyl-carrier protein (R02768, EC 2.3.1.179). Catalysed by 3-oxoacyl-[acyl-carrier-protein] synthase II: fabF.
- Magnesium protoporphyrin monomethyl ester + S-Adenosyl-L-methionine + H2O <=> 13(1)-Hydroxy-magnesium-protoporphyrin IX 13-monomethyl ester + 5'-Deoxyadenosine + L-Methionine (R06268, EC 1.21.98.3). Catalysed by anaerobic magnesium-protoporphyrin IX monomethyl ester cyclase: FAY22_03885.
- 13(1)-Hydroxy-magnesium-protoporphyrin IX 13-monomethyl ester + S-Adenosyl-L-methionine <=> 13(1)-Oxo-magnesium-protoporphyrin IX 13-monomethyl ester + 5'-Deoxyadenosine + L-Methionine (R06269, EC 1.21.98.3). Catalysed by anaerobic magnesium-protoporphyrin IX monomethyl ester cyclase: FAY22_03885.
- 13(1)-Oxo-magnesium-protoporphyrin IX 13-monomethyl ester + S-Adenosyl-L-methionine <=> Divinylprotochlorophyllide + 5'-Deoxyadenosine + L-Methionine (R06270, EC 1.21.98.3). Catalysed by anaerobic magnesium-protoporphyrin IX monomethyl ester cyclase: FAY22_03885.

Other genes on the map:
- ccoN (FAY22_08505): cytochrome-c oxidase, cbb3-type subunit I [K00404; EC 7.1.1.9]
- ccoO (FAY22_08500): cytochrome-c oxidase, cbb3-type subunit II [K00405]
- ccoP (FAY22_08490): cytochrome-c oxidase, cbb3-type subunit III [K00406]
- FAY22_08495: cbb3-type cytochrome c oxidase subunit 3 [K00407]
- petA (FAY22_08135): ubiquinol-cytochrome c reductase iron-sulfur subunit [K00411; EC 7.1.1.8]
- petA (FAY22_13930): ubiquinol-cytochrome c reductase iron-sulfur subunit [K00411; EC 7.1.1.8]
- petA (FAY22_21110): ubiquinol-cytochrome c reductase iron-sulfur subunit [K00411; EC 7.1.1.8]
- FAY22_21115: cytochrome bc complex cytochrome b subunit [K00412]
- FAY22_21120: cytochrome c1 [K00413]
- FAY22_02830: acyl-CoA desaturase [K00507; EC 1.14.19.1]
- FAY22_03965: F0F1 ATP synthase subunit A [K02108]
- atpB (FAY22_18830): F0F1 ATP synthase subunit A [K02108]
- FAY22_03955: F0F1 ATP synthase subunit B [K02109]
- FAY22_18840: F0F1 ATP synthase subunit B [K02109]
- FAY22_03960: F0F1 ATP synthase subunit C [K02110]
- atpE (FAY22_18835): F0F1 ATP synthase subunit C [K02110]
- FAY22_03950: F0F1 ATP synthase subunit alpha [K02111; EC 7.1.2.2, 7.2.2.1]
- FAY22_18850: F0F1 ATP synthase subunit alpha [K02111; EC 7.1.2.2, 7.2.2.1]
- FAY22_03980: F0F1 ATP synthase subunit beta [K02112; EC 7.1.2.2, 7.2.2.1]
- atpD (FAY22_18860): F0F1 ATP synthase subunit beta [K02112; EC 7.1.2.2, 7.2.2.1]
- FAY22_18845: F0F1 ATP synthase subunit delta [K02113]
- FAY22_03975: F0F1 ATP synthase subunit epsilon [K02114]
- FAY22_18865: F0F1 ATP synthase subunit epsilon [K02114]
- FAY22_03945: F0F1 ATP synthase subunit gamma [K02115]
- atpG (FAY22_18855): F0F1 ATP synthase subunit gamma [K02115]
- FAY22_14635: cytochrome c oxidase assembly protein [K02258]
- FAY22_06985: tetratricopeptide repeat protein [K02274; EC 7.1.1.9]
- ctaD (FAY22_08070): cytochrome c oxidase subunit I [K02274; EC 7.1.1.9]
- ctaD (FAY22_14640): cytochrome c oxidase subunit I [K02274; EC 7.1.1.9]
- FAY22_17750: b(o/a)3-type cytochrome-c oxidase subunit 1 [K02274; EC 7.1.1.9]
- coxB (FAY22_08075): cytochrome c oxidase subunit II [K02275; EC 7.1.1.9]
- coxB (FAY22_14645): cytochrome c oxidase subunit II [K02275; EC 7.1.1.9]
- FAY22_17755: cytochrome C oxidase subunit II [K02275; EC 7.1.1.9]
- FAY22_08065: cytochrome c oxidase subunit 3 family protein [K02276; EC 7.1.1.9]
- FAY22_14625: cytochrome c oxidase subunit 3 [K02276; EC 7.1.1.9]
- FAY22_15875: cytochrome c oxidase subunit 3 family protein [K02276; EC 7.1.1.9]
- FAY22_08060: Caa(3)-type oxidase subunit IV [K02277; EC 7.1.1.9]
- cyoC (FAY22_00700): cytochrome o ubiquinol oxidase subunit III [K02299]
- cyoD (FAY22_00705): cytochrome o ubiquinol oxidase subunit IV [K02300]
- waaC (FAY22_13285): lipopolysaccharide heptosyltransferase I [K02841; EC 2.4.99.23]
- FAY22_00785: O-antigen ligase family protein [K02847; EC 2.4.99.26]
- FAY22_05675: O-antigen ligase family protein [K02847; EC 2.4.99.26]
- FAY22_13890: penicillin-binding protein 2 [K03587; EC 3.4.16.4]
- mtgA (FAY22_13515): monofunctional biosynthetic peptidoglycan transglycosylase [K03814; EC 2.4.99.28]
- FAY22_08785: NAD(P)/FAD-dependent oxidoreductase [K03885; EC 1.6.5.9]
- FAY22_14710: NAD(P)/FAD-dependent oxidoreductase [K03885; EC 1.6.5.9]
- FAY22_00940: penicillin-binding protein 1A [K05366; EC 2.4.99.28, 3.4.16.4]
- FAY22_01775: penicillin-binding protein [K05366; EC 2.4.99.28, 3.4.16.4]
- FAY22_07145: penicillin-binding protein 1A [K05366; EC 2.4.99.28, 3.4.16.4]
- FAY22_18550: penicillin-binding protein [K05366; EC 2.4.99.28, 3.4.16.4]
- FAY22_20830: penicillin-binding protein 1A [K05366; EC 2.4.99.28, 3.4.16.4]
- mrdA (FAY22_15275): penicillin-binding protein 2 [K05515; EC 3.4.16.4]
- FAY22_15160: D-alanyl-D-alanine carboxypeptidase [K07258; EC 3.4.16.4]
- dacB (FAY22_12450): D-alanyl-D-alanine carboxypeptidase/D-alanyl-D-alanine-endopeptidase [K07259; EC 3.4.16.4, 3.4.21.-]
- FAY22_06835: c-type cytochrome [K08738]
- FAY22_06855: c-type cytochrome [K08738]
- FAY22_06875: c-type cytochrome [K08738]
- FAY22_12040: c-type cytochrome [K08738]
- FAY22_07015: cytochrome c [K08906]
- FAY22_08735: sterol-binding protein [K24843]

The pathway described above: Metabolic pathways - Noviherbaspirillum sp. UKPF54
KEGG pathway nok01100

Modules complete in this genome:
- Valine/isoleucine biosynthesis, pyruvate => valine / 2-oxobutanoate => isoleucine (M00019)
- Serine biosynthesis, glycerate-3P => serine (M00020)
- Cysteine biosynthesis, serine => cysteine (M00021)
- Tryptophan biosynthesis, chorismate => tryptophan (M00023)
- Phenylalanine biosynthesis, chorismate => phenylpyruvate => phenylalanine (M00024)
- Tyrosine biosynthesis, chorismate => HPP => tyrosine (M00025)
- Riboflavin biosynthesis, plants and bacteria, GTP => riboflavin/FMN/FAD (M00125)
- Tetrahydrofolate biosynthesis, GTP => THF (M00126)
- Fumarate reductase, prokaryotes (M00150)
- Histidine biosynthesis, PRPP => histidine (M00026)
- Ornithine biosynthesis, glutamate => ornithine (M00028)
- De novo purine biosynthesis, PRPP + glutamine => IMP (M00048)
- Guanine ribonucleotide biosynthesis, IMP => GDP,GTP (M00050)
- Pyrimidine ribonucleotide biosynthesis, UMP => UDP/UTP,CDP/CTP (M00052)
- Cytochrome c oxidase, cbb3-type (M00156)
- Deoxyribonucleotide biosynthesis, ADP/GDP/CDP/UDP => dATP/dGTP/dCTP/dUTP (M00053)
- beta-Oxidation, acyl-CoA synthesis (M00086)
- CMP-KDO biosynthesis, ribulose-5P => CMP-KDO (M00063)
- NADH:quinone oxidoreductase, prokaryotes (M00144)
- Succinate dehydrogenase, prokaryotes (M00149)
- Citrate cycle, first carbon oxidation, oxaloacetate => 2-oxoglutarate (M00010)
- Citrate cycle, second carbon oxidation, 2-oxoglutarate => oxaloacetate (M00011)
- Glyoxylate cycle (M00012)
- Glycolysis, core module involving three-carbon compounds (M00002)
- Gluconeogenesis, oxaloacetate => fructose-6P (M00003)
- PRPP biosynthesis, ribose-5P => PRPP (M00005)
- Glycolysis (Embden-Meyerhof pathway), glucose => pyruvate (M00001)
- NAD biosynthesis, aspartate => quinolinate => NAD (M00115)
- Ubiquinone biosynthesis, prokaryotes, chorismate (+ polyprenyl-PP) => ubiquinol (M00117)
- Glutathione biosynthesis, glutamate => glutathione (M00118)
- Pentose phosphate pathway, non-oxidative phase, fructose-6P => ribose-5P (M00007)
- Citrate cycle (TCA cycle, Krebs cycle) (M00009)
- Proline biosynthesis, glutamate => proline (M00015)
- Lysine biosynthesis, succinyl-DAP pathway, aspartate => lysine (M00016)
- Threonine biosynthesis, aspartate => homoserine => threonine (M00018)
- Coenzyme A biosynthesis, pantothenate => CoA (M00120)
- Heme biosynthesis, plants and bacteria, glutamate => heme (M00121)
- Biotin biosynthesis, pimeloyl-ACP/CoA => biotin (M00123)
- Denitrification, nitrate => nitrogen (M00529)
- Cytochrome bc1 complex respiratory unit (M00151)
- Cytochrome c oxidase, prokaryotes (M00155)
- UDP-Glc biosynthesis, Glc => UDP-Glc (M00549)
- Glycine cleavage system (M00621)
- Cytochrome o ubiquinol oxidase (M00417)
- Assimilatory nitrate reduction, nitrate => ammonia (M00531)
- Dissimilatory nitrate reduction, nitrate => ammonia (M00530)
- Isoleucine biosynthesis, threonine => 2-oxobutanoate => isoleucine (M00570)
- F-type ATPase, prokaryotes and chloroplasts (M00157)
- Phosphate acetyltransferase-acetate kinase pathway, acetyl-CoA => acetate (M00579)
- Leucine biosynthesis, 2-oxoisovalerate => 2-oxoisocaproate (M00432)
- Fatty acid biosynthesis, initiation (M00082)
- Fatty acid biosynthesis, elongation (M00083)
- CAM (Crassulacean acid metabolism), dark (M00168)
- Pyruvate oxidation, pyruvate => acetyl-CoA (M00307)
- beta-Oxidation (M00087)
- Phosphatidylethanolamine (PE) biosynthesis, PA => PS => PE (M00093)
- Reductive pentose phosphate cycle (Calvin cycle) (M00165)
- Arginine biosynthesis, ornithine => arginine (M00844)
- Siroheme biosynthesis, glutamyl-tRNA => siroheme (M00846)
- Lipoic acid biosynthesis, plants and bacteria, octanoyl-ACP => dihydrolipoyl-E2/H (M00881)
- Molybdenum cofactor biosynthesis, GTP => molybdenum cofactor (M00880)
- Pyrimidine deoxyribonucleotide biosynthesis, UDP => dTTP (M00938)
- Proline degradation, proline => glutamate (M00970)
- Guanine ribonucleotide degradation, GMP => Urate (M00959)
- UDP-GlcNAc biosynthesis, prokaryotes, Fru-6P => UDP-GlcNAc (M00909)
- Adenine ribonucleotide degradation, AMP => Urate (M00958)
- Ubiquinone biosynthesis, O2-independent, prokaryotes, chorismate (+ polyprenyl-PP) => ubiquinol (M00989)
- UDP-MurNAc biosynthesis, Fru-6P => UDP-MurNAc (M00995)
- GDP-L-Fuc biosynthesis, GDP-Man => GDP-L-Fuc (M01016)
- UDP-GalNAcA biosynthesis, UDP-GlcNAc => UDP-GalNAcA (M01036)
- PreQ1 biosynthesis, GTP => 7-Aminomethyl-7-deazaguanine (M00988)
- UDP-MurNAc biosynthesis, anhMurNAc => UDP-MurNAc (M00996)
- UDP-Galf biosynthesis, UDP-Glc => UDP-Galf (M01004)
- Methylcitrate cycle (M00982)
- GDP-Man biosynthesis, Fru-6P => GDP-Man (M01000)
